One subsystem of Diaphorobacter-nitroreducens (paromita98/RECONSTRUCTION-OF-GENOME-SCALE-METABOLIC-MODEL), a genome-scale metabolic model of Diaphorobacter nitroreducens: 29 reactions and 8 genes.

- H2O + NAD -> 2 H+ + AMP + Nicotinamide ribonucleotide in the cytosol. NAD+ phosphohydrolase (EC 3.6.1.22), encoded by NZ_CP016278_1_2241102_2240659 or NZ_CP016278_1_2476906_2475197.
- ATP + Nicotinamide ribonucleotide <-> PPi + NAD in the cytosol. ATP:nicotinamide-nucleotide adenylyltransferase (EC 2.7.7.18), no gene assigned.
- H2O + Nicotinamide ribonucleotide -> Phosphate + N-Ribosylnicotinamide in the cytosol. Nicotinamide ribonucleotide phosphohydrolase (EC 3.1.3.5), encoded by NZ_CP016278_1_2054759_2054055 or NZ_CP016278_1_2476972_2475212.
- H2O + NADP -> Nicotinamide + ADPribose 2'-phosphate in the cytosol. NADP+ glycohydrolase (EC 3.2.2.14, 3.2.2.6), no gene assigned.
- H2O + Nicotinamide -> NH3 + Niacin in the cytosol. Nicotinamide amidohydrolase (EC 3.5.1.19), no gene assigned.
- PRPP + Niacin -> PPi + Nicotinate ribonucleotide in the cytosol. Nicotinate D-ribonucleotide:diphosphate phosphoribosyltransferase (EC 6.3.4.21, 2.4.2.11), encoded by NZ_CP016278_1_1580119_1578926.
- ATP + Nicotinate ribonucleotide <-> PPi + Deamido-NAD in the cytosol. ATP:nicotinamide-nucleotide adenylyltransferase (EC 2.7.7.18), no gene assigned.
- NH3 + ATP + Deamido-NAD -> PPi + 2 H+ + NAD + AMP in the cytosol. deamido-NAD+:ammonia ligase (AMP-forming) (EC 6.3.5.1), encoded by NZ_CP016278_1_752675_754318.
- H2O + ATP + L-Glutamine + Deamido-NAD -> PPi + 2 H+ + NAD + L-Glutamate + AMP in the cytosol. Deamido-NAD+:L-glutamine amido-ligase (AMP-forming) (EC 6.3.5.1), encoded by NZ_CP016278_1_752675_754318.
- H2O + Deamido-NAD -> 2 H+ + AMP + Nicotinate ribonucleotide in the cytosol. Deamino-NAD+ nucleotidohydrolase (EC 3.6.1.22), encoded by NZ_CP016278_1_2241102_2240659 or NZ_CP016278_1_2476906_2475197.
- H2O + Nicotinate ribonucleotide -> Phosphate + Nicotinate D-ribonucleoside in the cytosol. Nicotinate D-ribonucleotide phosphohydrolase (EC 3.1.3.5), encoded by NZ_CP016278_1_2054759_2054055 or NZ_CP016278_1_2476972_2475212.
- ATP + Nicotinate D-ribonucleoside -> H+ + ADP + Nicotinate ribonucleotide in the cytosol. ATP:beta-D-ribosylnicotinate 5-phosphotransferase (EC 2.7.1.173), no gene assigned.
- H2O + ATP + PRPP + Niacin -> PPi + Phosphate + H+ + ADP + Nicotinate ribonucleotide in the cytosol. nicotinic acid mononucleotide pyrophosphorylase (EC 6.3.4.21, 2.4.2.11), encoded by NZ_CP016278_1_1580119_1578926.
- H2O + AMP -> Phosphate + Adenosine in the cytosol. Adenosine 5'-monophosphate phosphohydrolase (EC 3.1.3.5), encoded by NZ_CP016278_1_2054759_2054055 or NZ_CP016278_1_2476972_2475212.
- H2O + CMP -> Phosphate + Cytidine in the cytosol. Cytidine-5'-monophosphate phosphohydrolase (EC 3.1.3.5), encoded by NZ_CP016278_1_2054759_2054055 or NZ_CP016278_1_2476972_2475212.
- H2O + UMP -> Phosphate + Uridine in the cytosol. Uridine 5'-monophosphate phosphohydrolase (EC 3.1.3.5), encoded by NZ_CP016278_1_2054759_2054055 or NZ_CP016278_1_2476972_2475212.
- H2O + Uridine <-> Uracil + D-Ribose in the cytosol. Uridine ribohydrolase (EC 3.2.2.3), encoded by NZ_CP016278_1_1307712_1306114 or NZ_CP016278_1_206694_204946.
- H2O + Uridine <-> Uracil + beta-D-Ribofuranose in the cytosol. Uridine ribohydrolase (EC 3.2.2.3), encoded by NZ_CP016278_1_1307712_1306114 or NZ_CP016278_1_206694_204946.
- H2O + IMP -> Phosphate + Inosine in the cytosol. Inosine 5'-monophosphate phosphohydrolase (EC 3.1.3.5), encoded by NZ_CP016278_1_2054759_2054055 or NZ_CP016278_1_2476972_2475212.
- H2O + GMP -> Phosphate + Guanosine in the cytosol. Guanosine 5'-monophosphate phosphohydrolase (EC 3.1.3.5), encoded by NZ_CP016278_1_2054759_2054055 or NZ_CP016278_1_2476972_2475212.
- H2O + dTMP -> Phosphate + Thymidine in the cytosol. Thymidylate 5'-phosphohydrolase (EC 3.1.3.5), encoded by NZ_CP016278_1_2054759_2054055 or NZ_CP016278_1_2476972_2475212.
- H2O + dCMP -> Phosphate + Deoxycytidine in the cytosol. 2'-Deoxycytidine 5'-monophosphate phosphohydrolase (EC 3.1.3.5), encoded by NZ_CP016278_1_2054759_2054055 or NZ_CP016278_1_2476972_2475212.
- H2O + dGMP -> Phosphate + Deoxyguanosine in the cytosol. 2'-Deoxyguanosine 5'-monophosphate phosphohydrolase (EC 3.1.3.5), encoded by NZ_CP016278_1_2054759_2054055 or NZ_CP016278_1_2476972_2475212.
- H2O + dAMP -> Phosphate + Deoxyadenosine in the cytosol. 2'-Deoxyadenosine 5'-monophosphate phosphohydrolase (EC 3.1.3.5), encoded by NZ_CP016278_1_2054759_2054055 or NZ_CP016278_1_2476972_2475212.
- H2O + dUMP -> Phosphate + Deoxyuridine in the cytosol. 2'-Deoxyuridine 5'-monophosphate phosphohydrolase (EC 3.1.3.5), encoded by NZ_CP016278_1_2054759_2054055 or NZ_CP016278_1_2476972_2475212.
- H2O + XMP -> Phosphate + Xanthosine in the cytosol. Xanthosine 5'-phosphate phosphohydrolase (EC 3.1.3.5), encoded by NZ_CP016278_1_2054759_2054055 or NZ_CP016278_1_2476972_2475212.
- H2O + 5'-Ribonucleotide -> Phosphate + H+ + Ribonucleoside in the cytosol. 5'-ribonucleotide phosphohydrolase (EC 3.1.3.5), encoded by NZ_CP016278_1_2054759_2054055 or NZ_CP016278_1_2476972_2475212.
- H2O + dIMP -> Phosphate + Deoxyinosine in the cytosol. 5'-nucleotidase (dIMP) (EC 3.1.3.5), encoded by NZ_CP016278_1_2054759_2054055 or NZ_CP016278_1_2476972_2475212.
- H2O + NAD -> H+ + Nicotinamide + ADPribose in the cytosol. NAD+ glycohydrolase (EC 3.2.2.14, 3.2.2.6), no gene assigned.

Genes: NZ_CP016278_1_2241102_2240659, NZ_CP016278_1_2476906_2475197, NZ_CP016278_1_2054759_2054055, NZ_CP016278_1_2476972_2475212, NZ_CP016278_1_752675_754318, NZ_CP016278_1_1307712_1306114, NZ_CP016278_1_206694_204946, NZ_CP016278_1_1580119_1578926

Subsystem: pyridine nucleotide cycling (plants)